A KEGG organism pathway
Organism: Burkholderia mallei 23344 (Prokaryotes > Bacteria > Betaproteobacteria > Burkholderia)
Derived from the reference map by orthology, which does not show that the pathway is active here.

## Genes
- secY (DM55_1317): preprotein translocase, SecY subunit [K03076]
- secE (DM55_1282): preprotein translocase, SecE subunit [K03073]
- secG (DM55_2605): preprotein translocase, SecG subunit [K03075]
- secD (DM55_1402): export membrane protein SecD [K03072]
- secF (DM55_1403): export membrane protein SecF [K03074]
- yajC (DM55_1401): preprotein translocase, YajC subunit [K03210]
- yidC (DM55_396): membrane protein insertase, YidC/Oxa1 family [K03217]
- secA (DM55_735): preprotein translocase, SecA subunit [K03070; EC 7.4.2.8]
- secB (DM55_826): protein-export chaperone SecB [K03071]
- ffh (DM55_707): signal recognition particle protein [K03106; EC 3.6.5.4]
- ftsY (DM55_1068): signal recognition particle-docking protein FtsY [K03110]
- tatA (DM55_1221): twin arginine-targeting translocase, TatA/E family protein [K03116]
- tatB (DM55_1220): twin arginine-targeting protein translocase TatB [K03117]
- tatC (DM55_1219): twin arginine-targeting protein translocase TatC [K03118]
- lepB (DM55_1930): signal peptidase I [K03100; EC 3.4.21.89]
- lspA (DM55_370): signal peptidase II [K03101; EC 3.4.23.36]

Name of this pathway: Protein export - Burkholderia mallei 23344
KEGG pathway bmal03060
Class: Genetic Information Processing > Folding, sorting and degradation
